filtered-Reactions.tbl (DriesClose/Validation-PaRMMoSaHN): reductive TCA cycle II
Organism: an organism or community that the file does not name
12 reactions and 10 genes.

1. (S)-malate hydro-lyase (fumarate-forming), EC 4.2.1.2
   L-Malate ⇌ H2O + Fumarate  (cytosol)
   Genes: HFBJIN_12180 or HFBJIN_16740 or HFBJIN_16900
   KEGG R01082; MetaNetX MNXR99705

2. citrate hydroxymutase, EC 4.2.1.3, 4.2.1.4
   Citrate ⇌ Isocitrate  (cytosol)
   Genes: HFBJIN_00395
   KEGG R01324; MetaNetX MNXR95384

3. isocitrate hydro-lyase (cis-aconitate-forming), EC 4.2.1.3, 4.2.1.4
   Isocitrate ⇌ H2O + cis-Aconitate  (cytosol)
   Genes: HFBJIN_00395
   KEGG R01900; MetaNetX MNXR95387

4. citrate hydro-lyase (cis-aconitate-forming), EC 4.2.1.3, 4.2.1.4
   Citrate ⇌ H2O + cis-Aconitate  (cytosol)
   Genes: HFBJIN_00395
   KEGG R01325; MetaNetX MNXR95386

5. isocitrate hydro-lyase (cis-aconitate-forming), EC 4.2.1.3, 4.2.1.4
   D-threo-Isocitric acid ⇌ H2O + cis-Aconitate  (cytosol)
   Genes: HFBJIN_00395

6. isocitrate hydro-lyase (cis-aconitate-forming), EC 4.2.1.3, 4.2.1.4
   D-erythro-Isocitric acid ⇌ H2O + cis-Aconitate  (cytosol)
   Genes: HFBJIN_00395

7. rxn11735, EC 6.4.1.7
   ATP + 2-Oxoglutarate + H2CO3 → Phosphate + H+ + ADP + Oxalosuccinate  (cytosol)
   Genes: HFBJIN_05845 or HFBJIN_14235 or HFBJIN_25400
   KEGG R08201; MetaNetX MNXR111772

8. citrate hydroxymutase, EC 4.2.1.3, 4.2.1.4
   Citrate ⇌ D-threo-Isocitric acid  (cytosol)
   Genes: HFBJIN_00395

9. citrate hydroxymutase, EC 4.2.1.3, 4.2.1.4
   Citrate ⇌ D-erythro-Isocitric acid  (cytosol)
   Genes: HFBJIN_00395

10. pyruvate ferredoxin oxidoreductase, EC 1.2.7.1, 1.2.7.2
   H+ + CO2 + Acetyl-CoA + 2 Reducedferredoxin ⇌ Pyruvate + CoA + 2 Oxidizedferredoxin  (cytosol)
   Genes: HFBJIN_07865 or HFBJIN_09570 or HFBJIN_22190

11. PDH2, EC 1.2.7.1, 1.2.7.2
   2 H+ + Pyruvate + CoA + FMN → CO2 + Acetyl-CoA + FMNH2  (cytosol)
   Genes: HFBJIN_07865 or HFBJIN_09570 or HFBJIN_22190

12. 2-oxobutanoate:ferredoxin 2-oxidoreductase (CoA-propionylating), EC 1.2.7.1, 1.2.7.2
   CoA + 2-Oxobutyrate + 2 Oxidizedferredoxin → H+ + CO2 + Propionyl-CoA + 2 Reducedferredoxin  (cytosol)
   Genes: HFBJIN_07865 or HFBJIN_09570 or HFBJIN_22190

Genes: HFBJIN_12180, HFBJIN_16740, HFBJIN_16900, HFBJIN_00395, HFBJIN_07865, HFBJIN_09570, HFBJIN_22190, HFBJIN_05845, HFBJIN_14235, HFBJIN_25400